Ubiquinone and other terpenoid-quinone biosynthesis in Riemerella anatipestifer (strain ATCC 11845 / DSM 15868 / JCM 9532 / NCTC 11014)
Subsystem of Path2Models BMID000000141249, a genome-scale metabolic model of Riemerella anatipestifer (strain ATCC 11845 / DSM 15868 / JCM 9532 / NCTC 11014). It holds 14 reactions and 11 genes.
The model assigns no subsystems; reactions are grouped by the KEGG pathway of their KEGG reaction, so a group may be only a fragment of its pathway. Arrows are two-way because the pipeline did not curate directions.

reaction | equation | compartment | EC | gene rule | PMID
4-(2-carboxyphenyl)-4-oxobutanoyl-CoA dehydratase (cyclizing) | H2O + 1,4-dihydroxy-2-naphthoyl-CoA(4-) ⇌ H(+) + 4-(2'-carboxyphenyl)-4-oxobutyryl-CoA | intracellular | 4.1.3.36 | RIEAN_RS01460 | -
O-Succinylbenzoate:CoA ligase (AMP-forming) | diphosphate(3-) + AMP + 4-(2'-carboxyphenyl)-4-oxobutyryl-CoA ⇌ CoA + 2-succinatobenzoate + ATP | intracellular | 6.2.1.26 | RIEAN_RS03510 | -
chorismate hydroxymutase | chorismate(2-) ⇌ isochorismate(2-) | intracellular | 5.4.4.2, 5.4.99.6 | RIEAN_RS08620 | -
2-succinyl-5-enolpyruvyl-6-hydroxy-3-cyclohexene-1-carboxylate synthase | H(+) + 2-oxoglutarate + isochorismate(2-) ⇌ CO(2) + 2-succinyl-5-enolpyruvyl-6-hydroxy-3-cyclohexene-1-carboxylate | intracellular | 2.2.1.9 | menD | -
4-Hydroxyphenylpyruvate:oxygen oxidoreductase (hydroxylating,decarboxylating) | CO(2) + homogentisate ⇌ 3-(4-hydroxyphenyl)pyruvate + dioxygen | intracellular | 1.13.11.27 | hppD | -
L-tyrosine:2-oxoglutarate aminotransferase | 2-oxoglutarate + L-tyrosine zwitterion ⇌ 3-(4-hydroxyphenyl)pyruvate + L-glutamate | intracellular | 2.6.1.1, 2.6.1.5, 2.6.1.57, 2.6.1.9 | RIEAN_RS00525 or RIEAN_RS03420 or RIEAN_RS05700 | -
all-trans-polyprenyl diphosphate:1,4-dihydroxy-2-naphthoate polyprenyltransferase | 1,4-dihydroxy-2-naphthoate + all-trans-Octaprenyl diphosphate ⇌ diphosphate(3-) + CO(2) + 2-Demethylmenaquinone | intracellular | 2.5.1.74 | menA | -
S-adenosyl-L-methione:demethylmenaquinone methyltransferase | H(+) + S-adenosyl-L-homocysteine + Menaquinone ⇌ S-adenosyl-L-methionine + 2-Demethylmenaquinone | intracellular | 2.1.1.163 | ubiE | -
R06859 | H(+) + Phylloquinone + S-adenosyl-L-homocysteine ⇌ S-adenosyl-L-methionine + demethylphylloquinone | intracellular | 2.1.1.163 | ubiE | -
R06858 | 1,4-dihydroxy-2-naphthoate + Phytyl diphosphate ⇌ diphosphate(3-) + CO(2) + demethylphylloquinone | intracellular | 2.5.1.- | menA | -
Polyisopentenylpyrolinate:4-hydroxybenzoate nonaprenyltransferase | H(+) + diphosphate(3-) + 4-Hydroxy-3-polyprenylbenzoate ⇌ 4-hydroxybenzoate + all-trans-Polyprenyl diphosphate | intracellular | 2.5.1.-, 2.5.1.39 | RIEAN_RS02145 | -
all-trans-octaprenyl-diphosphate:4-hydroxybenzoate 3-octaprenyltransferase | 4-hydroxybenzoate + all-trans-Octaprenyl diphosphate ⇌ diphosphate(3-) + 4-hydroxy-3-octaprenylbenzoate | intracellular | 2.5.1.-, 2.5.1.39 | RIEAN_RS02145 | -
R08774 | S-adenosyl-L-homocysteine + 2-Polyprenyl-3-methyl-6-methoxy-1,4-benzoquinone ⇌ S-adenosyl-L-methionine + 2-Polyprenyl-6-methoxy-1,4-benzoquinone | intracellular | 2.1.1.201 | ubiE | -
methyltransferase | H(+) + S-adenosyl-L-homocysteine + 2-Octaprenyl-3-methyl-6-methoxy-1,4-benzoquinone ⇌ S-adenosyl-L-methionine + 6-methoxy-2-octaprenyl-1,4-benzoquinone | intracellular | 2.1.1.163, 2.1.1.201 | ubiE | -

Genes: RIEAN_RS01460, RIEAN_RS03510, menD, RIEAN_RS08620, hppD, RIEAN_RS02145, ubiE, menA, RIEAN_RS00525, RIEAN_RS03420, RIEAN_RS05700